D-Glutamine and D-glutamate metabolism in Allorhizobium ampelinum S4
Subsystem of KBase model GCF_000016285.1, a genome-scale metabolic model of Allorhizobium ampelinum S4. It holds 3 reactions and 4 genes.
The model file names no subsystems; reactions are grouped by the subsystem or pathway that their identifiers have in BiGG, VMH, KEGG or MetaCyc, so a group may be only a fragment of its pathway.

1. UDP-N-acetylmuramate:L-alanine ligase (ADP-forming) (rxn02286_c0), EC 6.3.2.8
   ATP + L-Alanine + UDP-MurNAc -> ADP + Phosphate + H+ + UDP-N-acetylmuramoyl-L-alanine  (cytosol)
   Genes: AVI_RS11410
   KEGG R03193

2. UDP-N-acetylmuramoyl-L-alanine:D-glutamate ligase(ADP-forming) (rxn02008_c0), EC 6.3.2.9
   ATP + D-Glutamate + UDP-N-acetylmuramoyl-L-alanine -> ADP + Phosphate + H+ + UDP-N-acetylmuramoyl-L-alanyl-D-glutamate  (cytosol)
   Genes: AVI_RS11425
   KEGG R02783

3. glutamate racemase (rxn00193_c0), EC 5.1.1.3
   L-Glutamate <-> D-Glutamate  (cytosol)
   Genes: AVI_RS24210 and AVI_RS07485
   KEGG R00260